One carbon pool by folate - Bartonella sp. WD16.2
KEGG pathway barw00670
Organism: Bartonella sp. WD16.2 (Prokaryotes > Bacteria > Alphaproteobacteria > Bartonella)
The steps and any description are KEGG's general ones. This genome's genes are matched to them by orthology.
Class: Metabolism > Metabolism of cofactors and vitamins

C1-unit interconversion, prokaryotes (module M00140, partly present):
(1) Tetrahydrofolate <=> 5,10-Methylenetetrahydrofolate. 5,10-Methylenetetrahydrofolate + Glycine + H2O <=> Tetrahydrofolate + L-Serine (R00945, EC 2.1.2.1). Catalysed by glycine hydroxymethyltransferase: BWD162_004830.
(2) 5,10-Methylenetetrahydrofolate <=> 5,10-Methenyltetrahydrofolate. 5,10-Methylenetetrahydrofolate + NADP+ <=> 5,10-Methenyltetrahydrofolate + NADPH (R01220, EC 1.5.1.5). Catalysed by methylenetetrahydrofolate dehydrogenase (NADP+) / methenyltetrahydrofolate cyclohydrolase: BWD162_001340.
(3) 5,10-Methenyltetrahydrofolate <=> 10-Formyltetrahydrofolate. 5,10-Methenyltetrahydrofolate + H2O <=> 10-Formyltetrahydrofolate + H+ (R01655, EC 3.5.4.9). Catalysed by methylenetetrahydrofolate dehydrogenase (NADP+) / methenyltetrahydrofolate cyclohydrolase: BWD162_001340.
(4) 10-Formyltetrahydrofolate <=> Tetrahydrofolate. Reaction R00943. No gene is listed for this step.

Further reactions:
Tetrahydrofolate <=> 5,10-Methylenetetrahydrofolate. [Protein]-S8-aminomethyldihydrolipoyllysine + Tetrahydrofolate <=> Dihydrolipoylprotein + 5,10-Methylenetetrahydrofolate + Ammonia (R04125, EC 2.1.2.10). Catalysed by glycine cleavage system T protein (aminomethyltransferase): BWD162_010400.
5,10-Methylenetetrahydrofolate <=> Dihydrofolate. dUMP + 5,10-Methylenetetrahydrofolate <=> Dihydrofolate + dTMP (R02101, EC 2.1.1.45). Catalysed by thymidylate synthase: BWD162_009020.
Dihydrofolate <=> Tetrahydrofolate. Tetrahydrofolate + NAD+ <=> Dihydrofolate + NADH + H+ (R00936, EC 1.5.1.3). Catalysed by dihydrofolate reductase: BWD162_009010.
Dihydrofolate <=> Tetrahydrofolate. Tetrahydrofolate + NADP+ <=> Dihydrofolate + NADPH + H+ (R00939, EC 1.5.1.3). Catalysed by dihydrofolate reductase: BWD162_009010.
5,10-Methenyltetrahydrofolate => Folinic acid. Folinic acid <=> 5,10-Methenyltetrahydrofolate + H2O (R02300, EC 2.1.2.10). Catalysed by glycine cleavage system T protein (aminomethyltransferase): BWD162_010400.
Folinic acid => 5,10-Methenyltetrahydrofolate. ATP + Folinic acid + H+ <=> ADP + Orthophosphate + 5,10-Methenyltetrahydrofolate (R02301, EC 6.3.3.2). Catalysed by 5-formyltetrahydrofolate cyclo-ligase: BWD162_012880.
5,10-Methenyltetrahydrofolate => Tetrahydrofolate. 5'-Phosphoribosylglycinamide + 5,10-Methenyltetrahydrofolate + H2O <=> 5'-Phosphoribosyl-N-formylglycinamide + Tetrahydrofolate (R04326, EC 2.1.2.2). Catalysed by phosphoribosylglycinamide formyltransferase 1: BWD162_007290.
10-Formyltetrahydrofolate => Tetrahydrofolate. L-Methionyl-tRNA + 10-Formyltetrahydrofolate <=> Tetrahydrofolate + N-Formylmethionyl-tRNA (R03940, EC 2.1.2.9). Catalysed by methionyl-tRNA formyltransferase: BWD162_015410.
10-Formyltetrahydrofolate <=> Tetrahydrofolate. 10-Formyltetrahydrofolate + 5'-Phosphoribosylglycinamide <=> Tetrahydrofolate + 5'-Phosphoribosyl-N-formylglycinamide (R04325, EC 2.1.2.2). Catalysed by phosphoribosylglycinamide formyltransferase 1: BWD162_007290.
10-Formyltetrahydrofolate <=> Tetrahydrofolate. 10-Formyltetrahydrofolate + 1-(5'-Phosphoribosyl)-5-amino-4-imidazolecarboxamide <=> Tetrahydrofolate + 1-(5'-Phosphoribosyl)-5-formamido-4-imidazolecarboxamide (R04560, EC 2.1.2.3). Catalysed by phosphoribosylaminoimidazolecarboxamide formyltransferase / IMP cyclohydrolase: BWD162_014040.
Folate => Tetrahydrofolate. Tetrahydrofolate + 2 NAD+ <=> Folate + 2 NADH + 2 H+ (R00937, EC 1.5.1.3). Catalysed by dihydrofolate reductase: BWD162_009010.
Folate => Tetrahydrofolate. Tetrahydrofolate + 2 NADP+ <=> Folate + 2 NADPH + 2 H+ (R00940, EC 1.5.1.3). Catalysed by dihydrofolate reductase: BWD162_009010.
Folate <=> Dihydrofolate. Dihydrofolate + NAD+ <=> Folate + NADH + H+ (R02235, EC 1.5.1.3). Catalysed by dihydrofolate reductase: BWD162_009010.
Folate <=> Dihydrofolate. Dihydrofolate + NADP+ <=> Folate + NADPH + H+ (R02236, EC 1.5.1.3). Catalysed by dihydrofolate reductase: BWD162_009010.

Modules complete in this genome:
Glycine cleavage system (M00621)
